AGORA2 Helicobacter pylori Hp H 42: CoA synthesis
Organism: Helicobacter pylori Hp H 42
11 reactions and 10 genes.
Reactions are grouped by the subsystem they have in other AGORA2 strains.

- apoprotein + Coenzyme A → acyl carrier protein + proton + adenosine 3,5-bismonophosphate(4-) in the cytoplasm. acyl-carrier protein synthase (EC 2.7.8.7), encoded by AYS20_RS04425.
- 3-methyl-2-oxobutanoate + Water + 5,10-Methylenetetrahydrofolate → 2-Dehydropantoate + 5,6,7,8-Tetrahydrofolate in the cytoplasm. 3-methyl-2-oxobutanoate hydroxymethyltransferase (EC 2.1.2.11), encoded by 992047.3.425.peg.
- 2-Dehydropantoate + proton + Nicotinamide adenine dinucleotide phosphate - reduced ⇌ Nicotinamide adenine dinucleotide phosphate + (R)-Pantoate in the cytoplasm. 2 dehydropantoate 2 reductase (EC 1.1.1.169), encoded by AYS20_RS01775 or WP_001207571.1.
- beta-alanine + ATP + (R)-Pantoate → AMP + proton + (R)-Pantothenate + Diphosphate in the cytoplasm. pantothenate synthase (EC 6.3.2.1), encoded by 992047.3.34.peg.
- ATP + (R)-Pantothenate → D-4-Phosphopantothenate + ADP + proton in the cytoplasm. Pantothenate Kinase (EC 2.7.1.33), encoded by 992047.3.979_9.peg.
- D-4-Phosphopantothenate + ATP + L-cysteine → N-((R)-4-Phosphopantothenoyl)-L-cysteine + AMP + proton + Diphosphate in the cytoplasm. Phosphopantothenate-Cysteine Ligase (EC 6.3.2.-, 6.3.2.5), encoded by AYS20_RS04595.
- N-((R)-4-Phosphopantothenoyl)-L-cysteine + proton → Carbon dioxide + Pantetheine 4-phosphate in the cytoplasm. Phosphopantothenoylcysteine Decarboxylase (EC 4.1.1.36), encoded by 992047.3.958.peg.
- ATP + proton + Pantetheine 4-phosphate → Dephospho-CoA + Diphosphate in the cytoplasm. Phosphopantetheine Adenylyltransferase (Ec 2.7.7.3), encoded by 992047.3.1586_15.peg.
- ATP + Dephospho-CoA → ADP + Coenzyme A + proton in the cytoplasm. Dephospho Coenzyme A Kinase (EC 2.7.1.24), encoded by 992047.3.948_12.peg.
- ATP + pantetheine ⇌ ADP + proton + Pantetheine 4-phosphate in the cytoplasm. ATP:Pantothenate 4-Phosphotransferase (EC 2.7.1.33), encoded by 992047.3.979_9.peg.
- D-4-Phosphopantothenate + CTP + L-cysteine → N-((R)-4-Phosphopantothenoyl)-L-cysteine + CMP + proton + Diphosphate in the cytoplasm. (R)-4-Phosphopantothenate:L-Cysteine Ligase Ec:6.3.2.5, encoded by 992047.3.958.peg.

Genes: AYS20_RS04425, 992047.3.948_12.peg, AYS20_RS01775, WP_001207571.1, 992047.3.425.peg, 992047.3.34.peg, 992047.3.979_9.peg, 992047.3.958.peg, AYS20_RS04595, 992047.3.1586_15.peg